Glycolysis / Gluconeogenesis in Prevotella sp. P5-108
Subsystem of 2024225.0 (lanl/friendlyNets), a genome-scale metabolic model of Prevotella sp. P5-108. It holds 11 reactions and 12 genes.
The model file names no subsystems; reactions are grouped by the subsystem or pathway that their identifiers have in BiGG, VMH, KEGG or MetaCyc, so a group may be only a fragment of its pathway.

1. ATP:oxaloacetate carboxy-lyase (transphosphorylating;phosphoenolpyruvate-forming), EC 4.1.1.49
   Oxaloacetate + ATP -> CO2 + Phosphoenolpyruvate + ADP  (cytosol)
   Genes: WP_094466102.1

2. ATP:pyruvate 2-O-phosphotransferase, EC 2.7.1.40
   ATP + Pyruvate -> ADP + Phosphoenolpyruvate + H+  (cytosol)
   Genes: WP_022311155.1

3. D-Glyceraldehyde-3-phosphate:NAD+ oxidoreductase(phosphorylating), EC 1.2.1.12, 1.2.1.59
   NAD + Phosphate + Glyceraldehyde3-phosphate <-> 1,3-Bisphospho-D-glycerate + NADH + H+  (cytosol)
   Genes: WP_094385116.1

4. ATP:3-phospho-D-glycerate 1-phosphotransferase, EC 2.7.2.3
   ATP + 3-Phosphoglycerate <-> ADP + 1,3-Bisphospho-D-glycerate  (cytosol)
   Genes: WP_094466532.1

5. beta-D-Glucose 6-phosphate ketol-isomerase, EC 5.3.1.9
   beta-D-Glucose 6-phosphate <-> D-fructose-6-phosphate  (cytosol)
   Genes: WP_022310825.1

6. D-glyceraldehyde-3-phosphate aldose-ketose-isomerase, EC 5.3.1.1
   Glyceraldehyde3-phosphate <-> Glycerone-phosphate  (cytosol)
   Genes: WP_094467106.1

7. 2-Phospho-D-glycerate 2,3-phosphomutase, EC 5.4.2.1, 5.4.2.11, 5.4.2.12
   2-Phospho-D-glycerate <-> 3-Phosphoglycerate  (cytosol)
   Genes: WP_094466363.1

8. Ethanol:NAD+ oxidoreductase, EC 1.1.1.1, 1.1.1.71
   Ethanol + NAD <-> NADH + H+ + Acetaldehyde  (cytosol)
   Genes: WP_094467030.1

9. Acetate:CoA ligase (AMP-forming), EC 6.2.1.1
   ATP + CoA + Acetate -> PPi + AMP + Acetyl-CoA + H+  (cytosol)
   Genes: WP_094467083.1

10. alpha-D-Glucose 1-phosphate 1,6-phosphomutase, EC 5.4.2.2, 5.4.2.5
   Glucose-1-phosphate <-> D-glucose-6-phosphate  (cytosol)
   Genes: WP_094466841.1

11. D-glucose 1-epimerase, EC 5.1.3.3
   D-Glucose <-> beta-D-Glucose  (cytosol)
   Genes: WP_094466830.1 or WP_094466868.1